Lactobacillus rhamnosus LMS2-1 (Tjmoutinho/Lactobacillus): Galactose metabolism
Organism: Lacticaseibacillus rhamnosus
17 reactions and 28 genes.
The model file names no subsystems; reactions are grouped by the subsystem or pathway that their identifiers have in BiGG, VMH, KEGG or MetaCyc, so a group may be only a fragment of its pathway.

1. D-Galactonate hydro-lyase, EC 4.2.1.6
   D-Galactonate → H2O + 2-Dehydro-3-deoxy-D-galactonate  (cytosol)
   Genes: 525361_._3_._peg_._2863 or 525361_._3_._peg_._2863

2. UDPglucose 4-epimerase, EC 5.1.3.2
   UDP-glucose ⇌ UDP-galactose  (cytosol)
   Genes: 525361_._3_._peg_._2170 or 525361_._3_._peg_._2444

3. UDP-D-galactopyranose furanomutase, EC 5.4.99.9
   UDP-galactose ⇌ UDP-D-galacto-1,4-furanose  (cytosol)
   Genes: 525361_._3_._peg_._2413

4. UTP:alpha-D-galactose-1-phosphate uridylyltransferase, EC 2.7.7.10
   UTP + D-Galactose 1-phosphate ⇌ PPi + UDP-galactose  (cytosol)
   Genes: 525361_._3_._peg_._2171

5. a-galactosidase (stachyose), EC 3.2.1.22
   H2O + Stachyose → Galactose + Melitose  (cytosol)
   Genes: 525361_._3_._peg_._1155 or 525361_._3_._peg_._2372 or 525361_._3_._peg_._961

6. melibiose galactohydrolase, EC 3.2.1.22
   H2O + Melibiose ⇌ D-Glucose + Galactose  (cytosol)
   Genes: 525361_._3_._peg_._1155 or 525361_._3_._peg_._2372 or 525361_._3_._peg_._961

7. ATP:D-galactose 1-phosphotransferase, EC 2.7.1.6
   ATP + Galactose ⇌ ADP + H+ + D-Galactose 1-phosphate  (cytosol)
   Genes: 525361_._3_._peg_._2169

8. Raffinose galactohydrolase, EC 3.2.1.22
   H2O + Melitose → Sucrose + Galactose  (cytosol)
   Genes: 525361_._3_._peg_._1155 or 525361_._3_._peg_._2372 or 525361_._3_._peg_._961

9. sucrose glucohydrolase, EC 3.2.1.10, 3.2.1.20, 3.2.1.48
   H2O + Sucrose → D-Glucose + D-Fructose  (cytosol)
   Genes: (525361_._3_._peg_._1174 or 525361_._3_._peg_._1972 or 525361_._3_._peg_._1973) or (525361_._3_._peg_._1585 or 525361_._3_._peg_._1586) or (525361_._3_._peg_._1104 or 525361_._3_._peg_._810)

10. Lactose 6-phosphate 6-phosphogalactohydrolase, EC 3.2.1.85
   H2O + Lactose-6-phosphate → beta-D-Glucose + 6-Phospho-D-galactose  (cytosol)
   Genes: 525361_._3_._peg_._1772 or 525361_._3_._peg_._2167 or 525361_._3_._peg_._2890

11. D-Galactose 6-phosphate ketol-isomerase, EC 5.3.1.26
   6-Phospho-D-galactose ⇌ D-Tagatose 6-phosphate  (cytosol)
   Genes: 525361_._3_._peg_._2185 or 525361_._3_._peg_._2184

12. UTP:D-Tagatose 6-phosphate 1-phosphotransferase, EC 2.7.1.11
   UTP + D-Tagatose 6-phosphate ⇌ UDP + H+ + D-Tagatose 1,6-biphosphate  (cytosol)
   Genes: 525361_._3_._peg_._169

13. CTP:D-Tagatose 6-phosphate 1-phosphotransferase, EC 2.7.1.11
   CTP + D-Tagatose 6-phosphate ⇌ H+ + CDP + D-Tagatose 1,6-biphosphate  (cytosol)
   Genes: 525361_._3_._peg_._169

14. ATP:D-tagatose-6-phosphate 1-phosphotransferase, EC 2.7.1.11, 2.7.1.144, 2.7.1.56
   ATP + D-Tagatose 6-phosphate ⇌ ADP + H+ + D-Tagatose 1,6-biphosphate  (cytosol)
   Genes: ((525361_._3_._peg_._1200 or 525361_._3_._peg_._2182) and 525361_._3_._peg_._300) or 525361_._3_._peg_._314 or 525361_._3_._peg_._169 or 525361_._3_._peg_._2169

15. ITP:D-Tagatose 6-phosphate 1-phosphotransferase, EC 2.7.1.11
   ITP + D-Tagatose 6-phosphate ⇌ H+ + IDP + D-Tagatose 1,6-biphosphate  (cytosol)
   Genes: 525361_._3_._peg_._169

16. D-tagatose 1,6-bisphosphate D-glyceraldehyde-3-phosphate-lyase (glycerone-phosphate-forming), EC 4.1.2.40
   D-Tagatose 1,6-biphosphate ⇌ Glycerone-phosphate + Glyceraldehyde3-phosphate  (cytosol)
   Genes: 525361_._3_._peg_._1264 or 525361_._3_._peg_._2183

17. rxn03838, EC 3.2.1.22
   H2O + Manninotriose → Galactose + Melibiose  (cytosol)
   Genes: 525361_._3_._peg_._1155 or 525361_._3_._peg_._2372 or 525361_._3_._peg_._961